Pseudomonas putida KT2440 merged with RP_model_1_4 (brsynth/rptools): metacyc:fatty acid biosynthesis initiation I
Organism: Pseudomonas putida KT2440
3 reactions and 6 genes.

reaction | equation | compartment | EC | gene rule | PMID
REE674EE6 | CoA + carboxyacetyl-[acyl-carrier protein] <=> malonyl-CoA + holo-[acyl-carrier protein] | cytoplasm | 2.3.1.-, 2.3.1.0, 2.3.1.39, 2.3.1.85, 2.3.1.86 | Q88LL7_PSEPK | -
R1BD00C68 | H(+) + malonyl-CoA + ADP + phosphate <=> acetyl-CoA + ATP + hydrogencarbonate | cytoplasm | 6.4.1.2 | ACCA_PSEPK and ACCD_PSEPK and Q88QD5_PSEPK and Q88QD6_PSEPK | -
R184BBAEB | H(+) + carboxyacetyl-[acyl-carrier protein] + acetyl-CoA => CoA + acetoacetyl-[acyl-carrier protein] + CO2 | cytoplasm | 2.3.1.180 | Q88ES4_PSEPK | -

Genes: Q88ES4_PSEPK, ACCA_PSEPK, ACCD_PSEPK, Q88QD5_PSEPK, Q88QD6_PSEPK, Q88LL7_PSEPK